EMBL GEMs Lactobacillus crispatus ST1: Membrane bioenergetics
Organism: Lactobacillus crispatus ST1
3 reactions and 4 genes.
The model file names no subsystems; reactions are grouped by the subsystem or pathway that their identifiers have in BiGG, VMH, KEGG or MetaCyc, so a group may be only a fragment of its pathway.

- FMN + H+ + Nicotinamide adenine dinucleotide phosphate - reduced -> Nicotinamide adenine dinucleotide phosphate + Flavin mononucleotide reduced in the cytosol. FMN reductase  NADPH dependent, encoded by WP_013085918.1.
- 2 H+ [cytosol] + 0.5 O2 [cytosol] + Menaquinol 7 [cytosol] -> H2O [cytosol] + 2 H+ [extracellular space] + Menaquinone 7 [cytosol]. Menaquinol oxidase  71 protons, encoded by cydB [WP_013086785_1] and WP_013086786.1.
- H+ + Nicotinamide adenine dinucleotide - reduced + Menaquinone 7 -> Nicotinamide adenine dinucleotide + Menaquinol 7 in the cytosol. NADH dehydrogenase  Menaquinone 7  no proton, encoded by E6A57_RS08075 [WP_013086779_1].